Thiamine metabolism in Eubacterium sp. CAG:202
Subsystem of 1262884.0 (lanl/friendlyNets), a genome-scale metabolic model of Eubacterium sp. CAG:202. It holds 8 reactions and 7 genes.
The model file names no subsystems; reactions are grouped by the subsystem or pathway that their identifiers have in BiGG, VMH, KEGG or MetaCyc, so a group may be only a fragment of its pathway.

1. ATP:4-amino-5-hydroxymethyl-2-methylpyrimidine 5-phosphotransferase, EC 2.7.1.49
   Toxopyrimidine + ATP => 4-Amino-5-phosphomethyl-2-methylpyrimidine + ADP + H+  (cytosol)
   Genes: CDC02871.1

2. ATP:4-amino-2-methyl-5-phosphomethylpyrimidine phosphotransferase, EC 2.7.4.7
   ATP + H+ + 4-Amino-5-phosphomethyl-2-methylpyrimidine => ADP + 4-Amino-2-methyl-5-diphosphomethylpyrimidine  (cytosol)
   Genes: CDC02871.1

3. 2-methyl-4-amino-5-hydroxymethylpyrimidine-diphosphate:4-methyl-5-(2-phosphoethyl)-thiazole 2-methyl-4-aminopyridine-5-methenyltransferase, EC 2.5.1.3
   4-Methyl-5--2-phosphoethyl-thiazole + 4-Amino-2-methyl-5-diphosphomethylpyrimidine => Thiamine phosphate + PPi  (cytosol)
   Genes: CDC02870.1

4. thiamine-phosphate diphosphorylase, EC 2.5.1.3
   2 H+ + 4-Amino-2-methyl-5-diphosphomethylpyrimidine + 2-(2-Carboxy-4-methylthiazol-5-yl)ethyl phosphate => CO2 + PPi + Thiamine phosphate  (cytosol)
   Genes: CDC02870.1

5. thiC (gene name), EC 4.1.99.17
   S-Adenosyl-L-methionine + AIR <=> CO + 5'-Deoxyadenosine + Formate + L-Methionine + H+ + 4-Amino-5-phosphomethyl-2-methylpyrimidine  (cytosol)
   Genes: CDC02872.1

6. ATP:thiamine diphosphotransferase, EC 2.7.6.2
   Thiamin + ATP => TPP + AMP + H+  (cytosol)
   Genes: CDC02519.1

7. 1-Deoxy-D-xylulose-5-phosphate pyruvate-lyase (carboxylating), EC 2.2.1.7
   Pyruvate + H+ + Glyceraldehyde3-phosphate => CO2 + 1-deoxy-D-xylulose5-phosphate  (cytosol)
   Genes: CDC03015.1 or CDC02482.1

8. 2-(2-carboxy-4-methylthiazol-5-yl)ethyl phosphate isomerase, EC 5.3.99.10
   (2R,5Z)-4-methyl-5-[2-(phosphonatooxy)ethylidene]-2,5-dihydro-1,3-thiazole-2-carboxylate => 2-(2-Carboxy-4-methylthiazol-5-yl)ethyl phosphate  (cytosol)
   Genes: CDC02869.1